One subsystem of GCA_002959915.1 (dienerlab/2026_strain_course), a genome-scale metabolic model of an organism or community that the file does not name: 5 reactions and 3 genes.

1. glutamine racemase, EC 5.1.1.10, 5.1.1.1
   L-Glutamine <-> D-Glutamine  (cytosol)
   Genes: PPDE01000001_1_35 or PPDE01000001_1_36 or PPDE01000005_1_89

2. serine racemase, EC 5.1.1.10, 5.1.1.1
   L-Serine <-> D-Serine  (cytosol)
   Genes: PPDE01000001_1_35 or PPDE01000001_1_36 or PPDE01000005_1_89

3. ornithine racemase, EC 5.1.1.10, 5.1.1.1
   Ornithine <-> D-Ornithine  (cytosol)
   Genes: PPDE01000001_1_35 or PPDE01000001_1_36 or PPDE01000005_1_89

4. 2-Amino-3-mercaptopropionic acid racemase, EC 5.1.1.10, 5.1.1.1
   L-Cysteine <-> D-Cysteine  (cytosol)
   Genes: PPDE01000001_1_35 or PPDE01000001_1_36 or PPDE01000005_1_89

5. amino-acid racemase, EC 5.1.1.10, 5.1.1.1
   L-Amino acid <-> D-Amino acid  (cytosol)
   Genes: PPDE01000001_1_35 or PPDE01000001_1_36 or PPDE01000005_1_89

Genes: PPDE01000001_1_35, PPDE01000001_1_36, PPDE01000005_1_89

Subsystem: staphyloferrin A biosynthesis